Glyoxylate and dicarboxylate metabolism in Chlamydia trachomatis serovar E (strain E/150)
Subsystem of Path2Models BMID000000142286, a genome-scale metabolic model of Chlamydia trachomatis serovar E (strain E/150). It holds 8 reactions and 5 genes.
The model assigns no subsystems; reactions are grouped by the KEGG pathway of their KEGG reaction, so a group may be only a fragment of its pathway. Arrows are two-way because the pipeline did not curate directions.

reaction | equation | compartment | EC | gene rule | PMID
citrate hydro-lyase (cis-aconitate-forming) | H2O + cis-aconitate(3-) <-> citrate | intracellular | 4.2.1.3, 4.2.1.4 | - | -
acetyl-CoA:oxaloacetate C-acetyltransferase (thioester-hydrolysing) | H2O + acetyl-CoA(4-) + oxaloacetate <-> H(+) + CoA + citrate | intracellular | 2.3.3.1, 2.3.3.3, 4.1.3.7 | - | -
10-Formyltetrahydrofolate amidohydrolase | H2O + 10-formyltetrahydrofolate(2-) <-> H(+) + formate + (6S)-5,6,7,8-tetrahydrofolate | intracellular | 3.5.1.10 | - | -
5,10-Methylenetetrahydrofolate:glycine hydroxymethyltransferase | (6R)-5,10-methylenetetrahydrofolate + H2O + glycine <-> L-serine + (6S)-5,6,7,8-tetrahydrofolate | intracellular | 2.1.2.1 | E150_02265 or MetaCyc_GJU4_458_MONOMER | -
L-Serine:glyoxylate aminotransferase | L-serine + glyoxylate <-> glycine + 3-hydroxypyruvate | intracellular | 2.6.1.45 | E150_02265 | -
glycine synthase | glycine + (6S)-5,6,7,8-tetrahydrofolate + NAD(+) <-> NADH(2-) + CO(2) + NH4(+) + (6R)-5,10-methylenetetrahydrofolate | intracellular | 1.4.4.2, 1.8.1.4, 2.1.2.10 | E150_01465 or MetaCyc_GJU4_588_MONOMER | -
(S)-malate:NAD+ oxidoreductase | H(+) + NADH(2-) + oxaloacetate <-> NAD(+) + (S)-malate | intracellular | 1.1.1.299, 1.1.1.37, 1.1.1.38 | E150_01980 | -
hydrogen-peroxide:hydrogen-peroxide oxidoreductase | 2 H2O + dioxygen <-> 2 hydrogen peroxide | intracellular | 1.11.1.21, 1.11.1.6 | - | -